The Consensus Genome-Scale Metabolic Model of Yeast (hongzhonglu/digital_cell_course): Glycerophospholipid metabolism (part 2 of 3)
Organism: Saccharomyces cerevisiae S288C
313 reactions and 20 genes.

120. MLCL (2-16:1, 3-16:0, 4-16:1):PC (1-16:1, 2-18:1) acyltransferase, mitochondrial membrane, EC 2.3.1.23
   monolysocardiolipin (2-16:1, 3-16:0, 4-16:1) + phosphatidylcholine (1-16:1, 2-18:1) <-> cardiolipin (1-18:1, 2-16:1, 3-16:0, 4-16:1) + 1-acylglycerophosphocholine (16:1)  (mitochondrial membrane)
   Genes: TAZ1 [YPR140W]
   Evidence: PMID 22345606

121. MLCL (2-16:1, 3-16:0, 4-16:1):PC (1-18:0, 2-18:1) acyltransferase, mitochondrial membrane, EC 2.3.1.23
   monolysocardiolipin (2-16:1, 3-16:0, 4-16:1) + phosphatidylcholine (1-18:0, 2-18:1) <-> cardiolipin (1-18:1, 2-16:1, 3-16:0, 4-16:1) + 1-acylglycerophosphocholine (18:0)  (mitochondrial membrane)
   Genes: TAZ1 [YPR140W]
   Evidence: PMID 22345606

122. MLCL (2-16:1, 3-16:1, 4-16:1):PC (1-18:0, 2-16:1) acyltransferase, mitochondrial membrane, EC 2.3.1.23
   monolysocardiolipin (2-16:1, 3-16:1, 4-16:1) + phosphatidylcholine (1-18:0, 2-16:1) <-> cardiolipin (1-16:1, 2-16:1, 3-16:1, 4-16:1) + 1-acylglycerophosphocholine (18:0)  (mitochondrial membrane)
   Genes: TAZ1 [YPR140W]
   Evidence: PMID 22345606

123. MLCL (2-16:1, 3-16:1, 4-16:1):PC (1-16:0, 2-16:1) acyltransferase, mitochondrial membrane, EC 2.3.1.23
   monolysocardiolipin (2-16:1, 3-16:1, 4-16:1) + phosphatidylcholine (1-16:0, 2-16:1) <-> cardiolipin (1-16:1, 2-16:1, 3-16:1, 4-16:1) + 1-acylglycerophosphocholine (16:0)  (mitochondrial membrane)
   Genes: TAZ1 [YPR140W]
   Evidence: PMID 22345606

124. MLCL (2-16:1, 3-16:1, 4-16:1):PC (1-16:1, 2-16:1) acyltransferase, mitochondrial membrane, EC 2.3.1.23
   monolysocardiolipin (2-16:1, 3-16:1, 4-16:1) + phosphatidylcholine (1-16:1, 2-16:1) <-> cardiolipin (1-16:1, 2-16:1, 3-16:1, 4-16:1) + 1-acylglycerophosphocholine (16:1)  (mitochondrial membrane)
   Genes: TAZ1 [YPR140W]
   Evidence: PMID 22345606

125. MLCL (2-16:1, 3-16:1, 4-16:1):PC (1-18:1, 2-16:1) acyltransferase, mitochondrial membrane, EC 2.3.1.23
   monolysocardiolipin (2-16:1, 3-16:1, 4-16:1) + phosphatidylcholine (1-18:1, 2-16:1) <-> cardiolipin (1-16:1, 2-16:1, 3-16:1, 4-16:1) + 1-acylglycerophosphocholine (18:1)  (mitochondrial membrane)
   Genes: TAZ1 [YPR140W]
   Evidence: PMID 22345606

126. MLCL (1-16:1, 2-16:1, 4-16:1):PC (1-16:0, 2-16:1) acyltransferase, mitochondrial membrane, EC 2.3.1.23
   monolysocardiolipin (1-16:1, 2-16:1, 4-16:1) + phosphatidylcholine (1-16:0, 2-16:1) <-> cardiolipin (1-16:1, 2-16:1, 3-16:1, 4-16:1) + 1-acylglycerophosphocholine (16:0)  (mitochondrial membrane)
   Genes: TAZ1 [YPR140W]
   Evidence: PMID 22345606

127. MLCL (1-16:1, 2-16:1, 4-16:1):PC (1-16:1, 2-16:1) acyltransferase, mitochondrial membrane, EC 2.3.1.23
   monolysocardiolipin (1-16:1, 2-16:1, 4-16:1) + phosphatidylcholine (1-16:1, 2-16:1) <-> cardiolipin (1-16:1, 2-16:1, 3-16:1, 4-16:1) + 1-acylglycerophosphocholine (16:1)  (mitochondrial membrane)
   Genes: TAZ1 [YPR140W]
   Evidence: PMID 22345606

128. MLCL (1-16:1, 2-16:1, 4-16:1):PC (1-18:0, 2-16:1) acyltransferase, mitochondrial membrane, EC 2.3.1.23
   monolysocardiolipin (1-16:1, 2-16:1, 4-16:1) + phosphatidylcholine (1-18:0, 2-16:1) <-> cardiolipin (1-16:1, 2-16:1, 3-16:1, 4-16:1) + 1-acylglycerophosphocholine (18:0)  (mitochondrial membrane)
   Genes: TAZ1 [YPR140W]
   Evidence: PMID 22345606

129. MLCL (1-16:1, 2-16:1, 4-16:1):PC (1-18:1, 2-16:1) acyltransferase, mitochondrial membrane, EC 2.3.1.23
   monolysocardiolipin (1-16:1, 2-16:1, 4-16:1) + phosphatidylcholine (1-18:1, 2-16:1) <-> cardiolipin (1-16:1, 2-16:1, 3-16:1, 4-16:1) + 1-acylglycerophosphocholine (18:1)  (mitochondrial membrane)
   Genes: TAZ1 [YPR140W]
   Evidence: PMID 22345606

130. MLCL (2-16:1, 3-16:1, 4-16:1):PC (1-18:1, 2-18:1) acyltransferase, mitochondrial membrane, EC 2.3.1.23
   monolysocardiolipin (2-16:1, 3-16:1, 4-16:1) + phosphatidylcholine (1-18:1, 2-18:1) <-> cardiolipin (1-18:1, 2-16:1, 3-16:1, 4-16:1) + 1-acylglycerophosphocholine (18:1)  (mitochondrial membrane)
   Genes: TAZ1 [YPR140W]
   Evidence: PMID 22345606

131. MLCL (2-16:1, 3-16:1, 4-16:1):PC (1-16:0, 2-18:1) acyltransferase, mitochondrial membrane, EC 2.3.1.23
   monolysocardiolipin (2-16:1, 3-16:1, 4-16:1) + phosphatidylcholine (1-16:0, 2-18:1) <-> cardiolipin (1-18:1, 2-16:1, 3-16:1, 4-16:1) + 1-acylglycerophosphocholine (16:0)  (mitochondrial membrane)
   Genes: TAZ1 [YPR140W]
   Evidence: PMID 22345606

132. MLCL (2-16:1, 3-16:1, 4-16:1):PC (1-16:1, 2-18:1) acyltransferase, mitochondrial membrane, EC 2.3.1.23
   monolysocardiolipin (2-16:1, 3-16:1, 4-16:1) + phosphatidylcholine (1-16:1, 2-18:1) <-> cardiolipin (1-18:1, 2-16:1, 3-16:1, 4-16:1) + 1-acylglycerophosphocholine (16:1)  (mitochondrial membrane)
   Genes: TAZ1 [YPR140W]
   Evidence: PMID 22345606

133. MLCL (2-16:1, 3-16:1, 4-16:1):PC (1-18:0, 2-18:1) acyltransferase, mitochondrial membrane, EC 2.3.1.23
   monolysocardiolipin (2-16:1, 3-16:1, 4-16:1) + phosphatidylcholine (1-18:0, 2-18:1) <-> cardiolipin (1-18:1, 2-16:1, 3-16:1, 4-16:1) + 1-acylglycerophosphocholine (18:0)  (mitochondrial membrane)
   Genes: TAZ1 [YPR140W]
   Evidence: PMID 22345606

134. MLCL (1-18:1, 2-16:1, 4-16:1):PC (1-16:0, 2-16:1) acyltransferase, mitochondrial membrane, EC 2.3.1.23
   monolysocardiolipin (1-18:1, 2-16:1, 4-16:1) + phosphatidylcholine (1-16:0, 2-16:1) <-> cardiolipin (1-18:1, 2-16:1, 3-16:1, 4-16:1) + 1-acylglycerophosphocholine (16:0)  (mitochondrial membrane)
   Genes: TAZ1 [YPR140W]
   Evidence: PMID 22345606

135. MLCL (1-18:1, 2-16:1, 4-16:1):PC (1-16:1, 2-16:1) acyltransferase, mitochondrial membrane, EC 2.3.1.23
   monolysocardiolipin (1-18:1, 2-16:1, 4-16:1) + phosphatidylcholine (1-16:1, 2-16:1) <-> cardiolipin (1-18:1, 2-16:1, 3-16:1, 4-16:1) + 1-acylglycerophosphocholine (16:1)  (mitochondrial membrane)
   Genes: TAZ1 [YPR140W]
   Evidence: PMID 22345606

136. MLCL (1-18:1, 2-16:1, 4-16:1):PC (1-18:0, 2-16:1) acyltransferase, mitochondrial membrane, EC 2.3.1.23
   monolysocardiolipin (1-18:1, 2-16:1, 4-16:1) + phosphatidylcholine (1-18:0, 2-16:1) <-> cardiolipin (1-18:1, 2-16:1, 3-16:1, 4-16:1) + 1-acylglycerophosphocholine (18:0)  (mitochondrial membrane)
   Genes: TAZ1 [YPR140W]
   Evidence: PMID 22345606

137. MLCL (1-18:1, 2-16:1, 4-16:1):PC (1-18:1, 2-16:1) acyltransferase, mitochondrial membrane, EC 2.3.1.23
   monolysocardiolipin (1-18:1, 2-16:1, 4-16:1) + phosphatidylcholine (1-18:1, 2-16:1) <-> cardiolipin (1-18:1, 2-16:1, 3-16:1, 4-16:1) + 1-acylglycerophosphocholine (18:1)  (mitochondrial membrane)
   Genes: TAZ1 [YPR140W]
   Evidence: PMID 22345606

138. MLCL (2-16:1, 3-18:0, 4-16:1):PC (1-18:1, 2-16:1) acyltransferase, mitochondrial membrane, EC 2.3.1.23
   monolysocardiolipin (2-16:1, 3-18:0, 4-16:1) + phosphatidylcholine (1-18:1, 2-16:1) <-> cardiolipin (1-16:1, 2-16:1, 3-18:0, 4-16:1) + 1-acylglycerophosphocholine (18:1)  (mitochondrial membrane)
   Genes: TAZ1 [YPR140W]
   Evidence: PMID 22345606

139. MLCL (2-16:1, 3-18:0, 4-16:1):PC (1-16:0, 2-16:1) acyltransferase, mitochondrial membrane, EC 2.3.1.23
   monolysocardiolipin (2-16:1, 3-18:0, 4-16:1) + phosphatidylcholine (1-16:0, 2-16:1) <-> cardiolipin (1-16:1, 2-16:1, 3-18:0, 4-16:1) + 1-acylglycerophosphocholine (16:0)  (mitochondrial membrane)
   Genes: TAZ1 [YPR140W]
   Evidence: PMID 22345606

140. MLCL (2-16:1, 3-18:0, 4-16:1):PC (1-16:1, 2-16:1) acyltransferase, mitochondrial membrane, EC 2.3.1.23
   monolysocardiolipin (2-16:1, 3-18:0, 4-16:1) + phosphatidylcholine (1-16:1, 2-16:1) <-> cardiolipin (1-16:1, 2-16:1, 3-18:0, 4-16:1) + 1-acylglycerophosphocholine (16:1)  (mitochondrial membrane)
   Genes: TAZ1 [YPR140W]
   Evidence: PMID 22345606

141. MLCL (2-16:1, 3-18:0, 4-16:1):PC (1-18:0, 2-16:1) acyltransferase, mitochondrial membrane, EC 2.3.1.23
   monolysocardiolipin (2-16:1, 3-18:0, 4-16:1) + phosphatidylcholine (1-18:0, 2-16:1) <-> cardiolipin (1-16:1, 2-16:1, 3-18:0, 4-16:1) + 1-acylglycerophosphocholine (18:0)  (mitochondrial membrane)
   Genes: TAZ1 [YPR140W]
   Evidence: PMID 22345606

142. MLCL (2-16:1, 3-18:0, 4-16:1):PC (1-18:0, 2-18:1) acyltransferase, mitochondrial membrane, EC 2.3.1.23
   monolysocardiolipin (2-16:1, 3-18:0, 4-16:1) + phosphatidylcholine (1-18:0, 2-18:1) <-> cardiolipin (1-18:1, 2-16:1, 3-18:0, 4-16:1) + 1-acylglycerophosphocholine (18:0)  (mitochondrial membrane)
   Genes: TAZ1 [YPR140W]
   Evidence: PMID 22345606

143. MLCL (2-16:1, 3-18:0, 4-16:1):PC (1-16:0, 2-18:1) acyltransferase, mitochondrial membrane, EC 2.3.1.23
   monolysocardiolipin (2-16:1, 3-18:0, 4-16:1) + phosphatidylcholine (1-16:0, 2-18:1) <-> cardiolipin (1-18:1, 2-16:1, 3-18:0, 4-16:1) + 1-acylglycerophosphocholine (16:0)  (mitochondrial membrane)
   Genes: TAZ1 [YPR140W]
   Evidence: PMID 22345606

144. MLCL (2-16:1, 3-18:0, 4-16:1):PC (1-16:1, 2-18:1) acyltransferase, mitochondrial membrane, EC 2.3.1.23
   monolysocardiolipin (2-16:1, 3-18:0, 4-16:1) + phosphatidylcholine (1-16:1, 2-18:1) <-> cardiolipin (1-18:1, 2-16:1, 3-18:0, 4-16:1) + 1-acylglycerophosphocholine (16:1)  (mitochondrial membrane)
   Genes: TAZ1 [YPR140W]
   Evidence: PMID 22345606

145. MLCL (2-16:1, 3-18:0, 4-16:1):PC (1-18:1, 2-18:1) acyltransferase, mitochondrial membrane, EC 2.3.1.23
   monolysocardiolipin (2-16:1, 3-18:0, 4-16:1) + phosphatidylcholine (1-18:1, 2-18:1) <-> cardiolipin (1-18:1, 2-16:1, 3-18:0, 4-16:1) + 1-acylglycerophosphocholine (18:1)  (mitochondrial membrane)
   Genes: TAZ1 [YPR140W]
   Evidence: PMID 22345606

146. MLCL (2-16:1, 3-18:1, 4-16:1):PC (1-18:1, 2-16:1) acyltransferase, mitochondrial membrane, EC 2.3.1.23
   monolysocardiolipin (2-16:1, 3-18:1, 4-16:1) + phosphatidylcholine (1-18:1, 2-16:1) <-> cardiolipin (1-16:1, 2-16:1, 3-18:1, 4-16:1) + 1-acylglycerophosphocholine (18:1)  (mitochondrial membrane)
   Genes: TAZ1 [YPR140W]
   Evidence: PMID 22345606

147. MLCL (2-16:1, 3-18:1, 4-16:1):PC (1-16:0, 2-16:1) acyltransferase, mitochondrial membrane, EC 2.3.1.23
   monolysocardiolipin (2-16:1, 3-18:1, 4-16:1) + phosphatidylcholine (1-16:0, 2-16:1) <-> cardiolipin (1-16:1, 2-16:1, 3-18:1, 4-16:1) + 1-acylglycerophosphocholine (16:0)  (mitochondrial membrane)
   Genes: TAZ1 [YPR140W]
   Evidence: PMID 22345606

148. MLCL (2-16:1, 3-18:1, 4-16:1):PC (1-16:1, 2-16:1) acyltransferase, mitochondrial membrane, EC 2.3.1.23
   monolysocardiolipin (2-16:1, 3-18:1, 4-16:1) + phosphatidylcholine (1-16:1, 2-16:1) <-> cardiolipin (1-16:1, 2-16:1, 3-18:1, 4-16:1) + 1-acylglycerophosphocholine (16:1)  (mitochondrial membrane)
   Genes: TAZ1 [YPR140W]
   Evidence: PMID 22345606

149. MLCL (2-16:1, 3-18:1, 4-16:1):PC (1-18:0, 2-16:1) acyltransferase, mitochondrial membrane, EC 2.3.1.23
   monolysocardiolipin (2-16:1, 3-18:1, 4-16:1) + phosphatidylcholine (1-18:0, 2-16:1) <-> cardiolipin (1-16:1, 2-16:1, 3-18:1, 4-16:1) + 1-acylglycerophosphocholine (18:0)  (mitochondrial membrane)
   Genes: TAZ1 [YPR140W]
   Evidence: PMID 22345606

150. MLCL (1-16:1, 2-16:1, 4-16:1):PC (1-16:0, 2-18:1) acyltransferase, mitochondrial membrane, EC 2.3.1.23
   monolysocardiolipin (1-16:1, 2-16:1, 4-16:1) + phosphatidylcholine (1-16:0, 2-18:1) <-> cardiolipin (1-16:1, 2-16:1, 3-18:1, 4-16:1) + 1-acylglycerophosphocholine (16:0)  (mitochondrial membrane)
   Genes: TAZ1 [YPR140W]
   Evidence: PMID 22345606

151. MLCL (1-16:1, 2-16:1, 4-16:1):PC (1-16:1, 2-18:1) acyltransferase, mitochondrial membrane, EC 2.3.1.23
   monolysocardiolipin (1-16:1, 2-16:1, 4-16:1) + phosphatidylcholine (1-16:1, 2-18:1) <-> cardiolipin (1-16:1, 2-16:1, 3-18:1, 4-16:1) + 1-acylglycerophosphocholine (16:1)  (mitochondrial membrane)
   Genes: TAZ1 [YPR140W]
   Evidence: PMID 22345606

152. MLCL (1-16:1, 2-16:1, 4-16:1):PC (1-18:0, 2-18:1) acyltransferase, mitochondrial membrane, EC 2.3.1.23
   monolysocardiolipin (1-16:1, 2-16:1, 4-16:1) + phosphatidylcholine (1-18:0, 2-18:1) <-> cardiolipin (1-16:1, 2-16:1, 3-18:1, 4-16:1) + 1-acylglycerophosphocholine (18:0)  (mitochondrial membrane)
   Genes: TAZ1 [YPR140W]
   Evidence: PMID 22345606

153. MLCL (1-16:1, 2-16:1, 4-16:1):PC (1-18:1, 2-18:1) acyltransferase, mitochondrial membrane, EC 2.3.1.23
   monolysocardiolipin (1-16:1, 2-16:1, 4-16:1) + phosphatidylcholine (1-18:1, 2-18:1) <-> cardiolipin (1-16:1, 2-16:1, 3-18:1, 4-16:1) + 1-acylglycerophosphocholine (18:1)  (mitochondrial membrane)
   Genes: TAZ1 [YPR140W]
   Evidence: PMID 22345606

154. MLCL (2-16:1, 3-18:1, 4-16:1):PC (1-18:1, 2-18:1) acyltransferase, mitochondrial membrane, EC 2.3.1.23
   monolysocardiolipin (2-16:1, 3-18:1, 4-16:1) + phosphatidylcholine (1-18:1, 2-18:1) <-> cardiolipin (1-18:1, 2-16:1, 3-18:1, 4-16:1) + 1-acylglycerophosphocholine (18:1)  (mitochondrial membrane)
   Genes: TAZ1 [YPR140W]
   Evidence: PMID 22345606

155. MLCL (2-16:1, 3-18:1, 4-16:1):PC (1-16:0, 2-18:1) acyltransferase, mitochondrial membrane, EC 2.3.1.23
   monolysocardiolipin (2-16:1, 3-18:1, 4-16:1) + phosphatidylcholine (1-16:0, 2-18:1) <-> cardiolipin (1-18:1, 2-16:1, 3-18:1, 4-16:1) + 1-acylglycerophosphocholine (16:0)  (mitochondrial membrane)
   Genes: TAZ1 [YPR140W]
   Evidence: PMID 22345606

156. MLCL (2-16:1, 3-18:1, 4-16:1):PC (1-16:1, 2-18:1) acyltransferase, mitochondrial membrane, EC 2.3.1.23
   monolysocardiolipin (2-16:1, 3-18:1, 4-16:1) + phosphatidylcholine (1-16:1, 2-18:1) <-> cardiolipin (1-18:1, 2-16:1, 3-18:1, 4-16:1) + 1-acylglycerophosphocholine (16:1)  (mitochondrial membrane)
   Genes: TAZ1 [YPR140W]
   Evidence: PMID 22345606

157. MLCL (2-16:1, 3-18:1, 4-16:1):PC (1-18:0, 2-18:1) acyltransferase, mitochondrial membrane, EC 2.3.1.23
   monolysocardiolipin (2-16:1, 3-18:1, 4-16:1) + phosphatidylcholine (1-18:0, 2-18:1) <-> cardiolipin (1-18:1, 2-16:1, 3-18:1, 4-16:1) + 1-acylglycerophosphocholine (18:0)  (mitochondrial membrane)
   Genes: TAZ1 [YPR140W]
   Evidence: PMID 22345606

158. MLCL (1-18:1, 2-16:1, 4-16:1):PC (1-16:0, 2-18:1) acyltransferase, mitochondrial membrane, EC 2.3.1.23
   monolysocardiolipin (1-18:1, 2-16:1, 4-16:1) + phosphatidylcholine (1-16:0, 2-18:1) <-> cardiolipin (1-18:1, 2-16:1, 3-18:1, 4-16:1) + 1-acylglycerophosphocholine (16:0)  (mitochondrial membrane)
   Genes: TAZ1 [YPR140W]
   Evidence: PMID 22345606

159. MLCL (1-18:1, 2-16:1, 4-16:1):PC (1-16:1, 2-18:1) acyltransferase, mitochondrial membrane, EC 2.3.1.23
   monolysocardiolipin (1-18:1, 2-16:1, 4-16:1) + phosphatidylcholine (1-16:1, 2-18:1) <-> cardiolipin (1-18:1, 2-16:1, 3-18:1, 4-16:1) + 1-acylglycerophosphocholine (16:1)  (mitochondrial membrane)
   Genes: TAZ1 [YPR140W]
   Evidence: PMID 22345606

160. MLCL (1-18:1, 2-16:1, 4-16:1):PC (1-18:0, 2-18:1) acyltransferase, mitochondrial membrane, EC 2.3.1.23
   monolysocardiolipin (1-18:1, 2-16:1, 4-16:1) + phosphatidylcholine (1-18:0, 2-18:1) <-> cardiolipin (1-18:1, 2-16:1, 3-18:1, 4-16:1) + 1-acylglycerophosphocholine (18:0)  (mitochondrial membrane)
   Genes: TAZ1 [YPR140W]
   Evidence: PMID 22345606

161. MLCL (1-18:1, 2-16:1, 4-16:1):PC (1-18:1, 2-18:1) acyltransferase, mitochondrial membrane, EC 2.3.1.23
   monolysocardiolipin (1-18:1, 2-16:1, 4-16:1) + phosphatidylcholine (1-18:1, 2-18:1) <-> cardiolipin (1-18:1, 2-16:1, 3-18:1, 4-16:1) + 1-acylglycerophosphocholine (18:1)  (mitochondrial membrane)
   Genes: TAZ1 [YPR140W]
   Evidence: PMID 22345606

162. MLCL (2-16:1, 3-16:0, 4-18:1):PC (1-18:1, 2-16:1) acyltransferase, mitochondrial membrane, EC 2.3.1.23
   monolysocardiolipin (2-16:1, 3-16:0, 4-18:1) + phosphatidylcholine (1-18:1, 2-16:1) <-> cardiolipin (1-16:1, 2-16:1, 3-16:0, 4-18:1) + 1-acylglycerophosphocholine (18:1)  (mitochondrial membrane)
   Genes: TAZ1 [YPR140W]
   Evidence: PMID 22345606

163. MLCL (2-16:1, 3-16:0, 4-18:1):PC (1-16:0, 2-16:1) acyltransferase, mitochondrial membrane, EC 2.3.1.23
   monolysocardiolipin (2-16:1, 3-16:0, 4-18:1) + phosphatidylcholine (1-16:0, 2-16:1) <-> cardiolipin (1-16:1, 2-16:1, 3-16:0, 4-18:1) + 1-acylglycerophosphocholine (16:0)  (mitochondrial membrane)
   Genes: TAZ1 [YPR140W]
   Evidence: PMID 22345606

164. MLCL (2-16:1, 3-16:0, 4-18:1):PC (1-16:1, 2-16:1) acyltransferase, mitochondrial membrane, EC 2.3.1.23
   monolysocardiolipin (2-16:1, 3-16:0, 4-18:1) + phosphatidylcholine (1-16:1, 2-16:1) <-> cardiolipin (1-16:1, 2-16:1, 3-16:0, 4-18:1) + 1-acylglycerophosphocholine (16:1)  (mitochondrial membrane)
   Genes: TAZ1 [YPR140W]
   Evidence: PMID 22345606

165. MLCL (2-16:1, 3-16:0, 4-18:1):PC (1-18:0, 2-16:1) acyltransferase, mitochondrial membrane, EC 2.3.1.23
   monolysocardiolipin (2-16:1, 3-16:0, 4-18:1) + phosphatidylcholine (1-18:0, 2-16:1) <-> cardiolipin (1-16:1, 2-16:1, 3-16:0, 4-18:1) + 1-acylglycerophosphocholine (18:0)  (mitochondrial membrane)
   Genes: TAZ1 [YPR140W]
   Evidence: PMID 22345606

166. MLCL (2-16:1, 3-16:0, 4-18:1):PC (1-18:0, 2-18:1) acyltransferase, mitochondrial membrane, EC 2.3.1.23
   monolysocardiolipin (2-16:1, 3-16:0, 4-18:1) + phosphatidylcholine (1-18:0, 2-18:1) <-> cardiolipin (1-18:1, 2-16:1, 3-16:0, 4-18:1) + 1-acylglycerophosphocholine (18:0)  (mitochondrial membrane)
   Genes: TAZ1 [YPR140W]
   Evidence: PMID 22345606

167. MLCL (2-16:1, 3-16:0, 4-18:1):PC (1-16:0, 2-18:1) acyltransferase, mitochondrial membrane, EC 2.3.1.23
   monolysocardiolipin (2-16:1, 3-16:0, 4-18:1) + phosphatidylcholine (1-16:0, 2-18:1) <-> cardiolipin (1-18:1, 2-16:1, 3-16:0, 4-18:1) + 1-acylglycerophosphocholine (16:0)  (mitochondrial membrane)
   Genes: TAZ1 [YPR140W]
   Evidence: PMID 22345606

168. MLCL (2-16:1, 3-16:0, 4-18:1):PC (1-16:1, 2-18:1) acyltransferase, mitochondrial membrane, EC 2.3.1.23
   monolysocardiolipin (2-16:1, 3-16:0, 4-18:1) + phosphatidylcholine (1-16:1, 2-18:1) <-> cardiolipin (1-18:1, 2-16:1, 3-16:0, 4-18:1) + 1-acylglycerophosphocholine (16:1)  (mitochondrial membrane)
   Genes: TAZ1 [YPR140W]
   Evidence: PMID 22345606

169. MLCL (2-16:1, 3-16:0, 4-18:1):PC (1-18:1, 2-18:1) acyltransferase, mitochondrial membrane, EC 2.3.1.23
   monolysocardiolipin (2-16:1, 3-16:0, 4-18:1) + phosphatidylcholine (1-18:1, 2-18:1) <-> cardiolipin (1-18:1, 2-16:1, 3-16:0, 4-18:1) + 1-acylglycerophosphocholine (18:1)  (mitochondrial membrane)
   Genes: TAZ1 [YPR140W]
   Evidence: PMID 22345606

170. MLCL (2-16:1, 3-16:1, 4-18:1):PC (1-18:1, 2-16:1) acyltransferase, mitochondrial membrane, EC 2.3.1.23
   monolysocardiolipin (2-16:1, 3-16:1, 4-18:1) + phosphatidylcholine (1-18:1, 2-16:1) <-> cardiolipin (1-16:1, 2-16:1, 3-16:1, 4-18:1) + 1-acylglycerophosphocholine (18:1)  (mitochondrial membrane)
   Genes: TAZ1 [YPR140W]
   Evidence: PMID 22345606

171. MLCL (2-16:1, 3-16:1, 4-18:1):PC (1-16:0, 2-16:1) acyltransferase, mitochondrial membrane, EC 2.3.1.23
   monolysocardiolipin (2-16:1, 3-16:1, 4-18:1) + phosphatidylcholine (1-16:0, 2-16:1) <-> cardiolipin (1-16:1, 2-16:1, 3-16:1, 4-18:1) + 1-acylglycerophosphocholine (16:0)  (mitochondrial membrane)
   Genes: TAZ1 [YPR140W]
   Evidence: PMID 22345606

172. MLCL (2-16:1, 3-16:1, 4-18:1):PC (1-16:1, 2-16:1) acyltransferase, mitochondrial membrane, EC 2.3.1.23
   monolysocardiolipin (2-16:1, 3-16:1, 4-18:1) + phosphatidylcholine (1-16:1, 2-16:1) <-> cardiolipin (1-16:1, 2-16:1, 3-16:1, 4-18:1) + 1-acylglycerophosphocholine (16:1)  (mitochondrial membrane)
   Genes: TAZ1 [YPR140W]
   Evidence: PMID 22345606

173. MLCL (2-16:1, 3-16:1, 4-18:1):PC (1-18:0, 2-16:1) acyltransferase, mitochondrial membrane, EC 2.3.1.23
   monolysocardiolipin (2-16:1, 3-16:1, 4-18:1) + phosphatidylcholine (1-18:0, 2-16:1) <-> cardiolipin (1-16:1, 2-16:1, 3-16:1, 4-18:1) + 1-acylglycerophosphocholine (18:0)  (mitochondrial membrane)
   Genes: TAZ1 [YPR140W]
   Evidence: PMID 22345606

174. MLCL (1-16:1, 2-16:1, 4-18:1):PC (1-16:0, 2-16:1) acyltransferase, mitochondrial membrane, EC 2.3.1.23
   monolysocardiolipin (1-16:1, 2-16:1, 4-18:1) + phosphatidylcholine (1-16:0, 2-16:1) <-> cardiolipin (1-16:1, 2-16:1, 3-16:1, 4-18:1) + 1-acylglycerophosphocholine (16:0)  (mitochondrial membrane)
   Genes: TAZ1 [YPR140W]
   Evidence: PMID 22345606

175. MLCL (1-16:1, 2-16:1, 4-18:1):PC (1-16:1, 2-16:1) acyltransferase, mitochondrial membrane, EC 2.3.1.23
   monolysocardiolipin (1-16:1, 2-16:1, 4-18:1) + phosphatidylcholine (1-16:1, 2-16:1) <-> cardiolipin (1-16:1, 2-16:1, 3-16:1, 4-18:1) + 1-acylglycerophosphocholine (16:1)  (mitochondrial membrane)
   Genes: TAZ1 [YPR140W]
   Evidence: PMID 22345606

176. MLCL (1-16:1, 2-16:1, 4-18:1):PC (1-18:0, 2-16:1) acyltransferase, mitochondrial membrane, EC 2.3.1.23
   monolysocardiolipin (1-16:1, 2-16:1, 4-18:1) + phosphatidylcholine (1-18:0, 2-16:1) <-> cardiolipin (1-16:1, 2-16:1, 3-16:1, 4-18:1) + 1-acylglycerophosphocholine (18:0)  (mitochondrial membrane)
   Genes: TAZ1 [YPR140W]
   Evidence: PMID 22345606

177. MLCL (1-16:1, 2-16:1, 4-18:1):PC (1-18:1, 2-16:1) acyltransferase, mitochondrial membrane, EC 2.3.1.23
   monolysocardiolipin (1-16:1, 2-16:1, 4-18:1) + phosphatidylcholine (1-18:1, 2-16:1) <-> cardiolipin (1-16:1, 2-16:1, 3-16:1, 4-18:1) + 1-acylglycerophosphocholine (18:1)  (mitochondrial membrane)
   Genes: TAZ1 [YPR140W]
   Evidence: PMID 22345606

178. MLCL (2-16:1, 3-16:1, 4-18:1):PC (1-18:1, 2-18:1) acyltransferase, mitochondrial membrane, EC 2.3.1.23
   monolysocardiolipin (2-16:1, 3-16:1, 4-18:1) + phosphatidylcholine (1-18:1, 2-18:1) <-> cardiolipin (1-18:1, 2-16:1, 3-16:1, 4-18:1) + 1-acylglycerophosphocholine (18:1)  (mitochondrial membrane)
   Genes: TAZ1 [YPR140W]
   Evidence: PMID 22345606

179. MLCL (2-16:1, 3-16:1, 4-18:1):PC (1-16:0, 2-18:1) acyltransferase, mitochondrial membrane, EC 2.3.1.23
   monolysocardiolipin (2-16:1, 3-16:1, 4-18:1) + phosphatidylcholine (1-16:0, 2-18:1) <-> cardiolipin (1-18:1, 2-16:1, 3-16:1, 4-18:1) + 1-acylglycerophosphocholine (16:0)  (mitochondrial membrane)
   Genes: TAZ1 [YPR140W]
   Evidence: PMID 22345606

180. MLCL (2-16:1, 3-16:1, 4-18:1):PC (1-16:1, 2-18:1) acyltransferase, mitochondrial membrane, EC 2.3.1.23
   monolysocardiolipin (2-16:1, 3-16:1, 4-18:1) + phosphatidylcholine (1-16:1, 2-18:1) <-> cardiolipin (1-18:1, 2-16:1, 3-16:1, 4-18:1) + 1-acylglycerophosphocholine (16:1)  (mitochondrial membrane)
   Genes: TAZ1 [YPR140W]
   Evidence: PMID 22345606

181. MLCL (2-16:1, 3-16:1, 4-18:1):PC (1-18:0, 2-18:1) acyltransferase, mitochondrial membrane, EC 2.3.1.23
   monolysocardiolipin (2-16:1, 3-16:1, 4-18:1) + phosphatidylcholine (1-18:0, 2-18:1) <-> cardiolipin (1-18:1, 2-16:1, 3-16:1, 4-18:1) + 1-acylglycerophosphocholine (18:0)  (mitochondrial membrane)
   Genes: TAZ1 [YPR140W]
   Evidence: PMID 22345606

182. MLCL (1-18:1, 2-16:1, 4-18:1):PC (1-16:0, 2-16:1) acyltransferase, mitochondrial membrane, EC 2.3.1.23
   monolysocardiolipin (1-18:1, 2-16:1, 4-18:1) + phosphatidylcholine (1-16:0, 2-16:1) <-> cardiolipin (1-18:1, 2-16:1, 3-16:1, 4-18:1) + 1-acylglycerophosphocholine (16:0)  (mitochondrial membrane)
   Genes: TAZ1 [YPR140W]
   Evidence: PMID 22345606

183. MLCL (1-18:1, 2-16:1, 4-18:1):PC (1-16:1, 2-16:1) acyltransferase, mitochondrial membrane, EC 2.3.1.23
   monolysocardiolipin (1-18:1, 2-16:1, 4-18:1) + phosphatidylcholine (1-16:1, 2-16:1) <-> cardiolipin (1-18:1, 2-16:1, 3-16:1, 4-18:1) + 1-acylglycerophosphocholine (16:1)  (mitochondrial membrane)
   Genes: TAZ1 [YPR140W]
   Evidence: PMID 22345606

184. MLCL (1-18:1, 2-16:1, 4-18:1):PC (1-18:0, 2-16:1) acyltransferase, mitochondrial membrane, EC 2.3.1.23
   monolysocardiolipin (1-18:1, 2-16:1, 4-18:1) + phosphatidylcholine (1-18:0, 2-16:1) <-> cardiolipin (1-18:1, 2-16:1, 3-16:1, 4-18:1) + 1-acylglycerophosphocholine (18:0)  (mitochondrial membrane)
   Genes: TAZ1 [YPR140W]
   Evidence: PMID 22345606

185. MLCL (1-18:1, 2-16:1, 4-18:1):PC (1-18:1, 2-16:1) acyltransferase, mitochondrial membrane, EC 2.3.1.23
   monolysocardiolipin (1-18:1, 2-16:1, 4-18:1) + phosphatidylcholine (1-18:1, 2-16:1) <-> cardiolipin (1-18:1, 2-16:1, 3-16:1, 4-18:1) + 1-acylglycerophosphocholine (18:1)  (mitochondrial membrane)
   Genes: TAZ1 [YPR140W]
   Evidence: PMID 22345606

186. MLCL (2-18:1, 3-16:0, 4-16:1):PC (1-18:1, 2-16:1) acyltransferase, mitochondrial membrane, EC 2.3.1.23
   monolysocardiolipin (2-18:1, 3-16:0, 4-16:1) + phosphatidylcholine (1-18:1, 2-16:1) <-> cardiolipin (1-16:1, 2-18:1, 3-16:0, 4-16:1) + 1-acylglycerophosphocholine (18:1)  (mitochondrial membrane)
   Genes: TAZ1 [YPR140W]
   Evidence: PMID 22345606

187. MLCL (2-18:1, 3-16:0, 4-16:1):PC (1-16:0, 2-16:1) acyltransferase, mitochondrial membrane, EC 2.3.1.23
   monolysocardiolipin (2-18:1, 3-16:0, 4-16:1) + phosphatidylcholine (1-16:0, 2-16:1) <-> cardiolipin (1-16:1, 2-18:1, 3-16:0, 4-16:1) + 1-acylglycerophosphocholine (16:0)  (mitochondrial membrane)
   Genes: TAZ1 [YPR140W]
   Evidence: PMID 22345606

188. MLCL (2-18:1, 3-16:0, 4-16:1):PC (1-16:1, 2-16:1) acyltransferase, mitochondrial membrane, EC 2.3.1.23
   monolysocardiolipin (2-18:1, 3-16:0, 4-16:1) + phosphatidylcholine (1-16:1, 2-16:1) <-> cardiolipin (1-16:1, 2-18:1, 3-16:0, 4-16:1) + 1-acylglycerophosphocholine (16:1)  (mitochondrial membrane)
   Genes: TAZ1 [YPR140W]
   Evidence: PMID 22345606

189. MLCL (2-18:1, 3-16:0, 4-16:1):PC (1-18:0, 2-16:1) acyltransferase, mitochondrial membrane, EC 2.3.1.23
   monolysocardiolipin (2-18:1, 3-16:0, 4-16:1) + phosphatidylcholine (1-18:0, 2-16:1) <-> cardiolipin (1-16:1, 2-18:1, 3-16:0, 4-16:1) + 1-acylglycerophosphocholine (18:0)  (mitochondrial membrane)
   Genes: TAZ1 [YPR140W]
   Evidence: PMID 22345606

190. MLCL (2-18:1, 3-16:0, 4-16:1):PC (1-18:0, 2-18:1) acyltransferase, mitochondrial membrane, EC 2.3.1.23
   monolysocardiolipin (2-18:1, 3-16:0, 4-16:1) + phosphatidylcholine (1-18:0, 2-18:1) <-> 1-acylglycerophosphocholine (18:0) + cardiolipin (1-18:1, 2-18:1, 3-16:0, 4-16:1)  (mitochondrial membrane)
   Genes: TAZ1 [YPR140W]
   Evidence: PMID 22345606

191. MLCL (2-18:1, 3-16:1, 4-16:1):PC (1-18:0, 2-16:1) acyltransferase, mitochondrial membrane, EC 2.3.1.23
   monolysocardiolipin (2-18:1, 3-16:1, 4-16:1) + phosphatidylcholine (1-18:0, 2-16:1) <-> cardiolipin (1-16:1, 2-18:1, 3-16:1, 4-16:1) + 1-acylglycerophosphocholine (18:0)  (mitochondrial membrane)
   Genes: TAZ1 [YPR140W]
   Evidence: PMID 22345606

192. MLCL (2-18:1, 3-16:1, 4-16:1):PC (1-16:0, 2-16:1) acyltransferase, mitochondrial membrane, EC 2.3.1.23
   monolysocardiolipin (2-18:1, 3-16:1, 4-16:1) + phosphatidylcholine (1-16:0, 2-16:1) <-> cardiolipin (1-16:1, 2-18:1, 3-16:1, 4-16:1) + 1-acylglycerophosphocholine (16:0)  (mitochondrial membrane)
   Genes: TAZ1 [YPR140W]
   Evidence: PMID 22345606

193. MLCL (2-18:1, 3-16:1, 4-16:1):PC (1-16:1, 2-16:1) acyltransferase, mitochondrial membrane, EC 2.3.1.23
   monolysocardiolipin (2-18:1, 3-16:1, 4-16:1) + phosphatidylcholine (1-16:1, 2-16:1) <-> cardiolipin (1-16:1, 2-18:1, 3-16:1, 4-16:1) + 1-acylglycerophosphocholine (16:1)  (mitochondrial membrane)
   Genes: TAZ1 [YPR140W]
   Evidence: PMID 22345606

194. MLCL (2-18:1, 3-16:1, 4-16:1):PC (1-18:1, 2-16:1) acyltransferase, mitochondrial membrane, EC 2.3.1.23
   monolysocardiolipin (2-18:1, 3-16:1, 4-16:1) + phosphatidylcholine (1-18:1, 2-16:1) <-> cardiolipin (1-16:1, 2-18:1, 3-16:1, 4-16:1) + 1-acylglycerophosphocholine (18:1)  (mitochondrial membrane)
   Genes: TAZ1 [YPR140W]
   Evidence: PMID 22345606

195. MLCL (1-16:1, 2-18:1, 4-16:1):PC (1-16:0, 2-16:1) acyltransferase, mitochondrial membrane, EC 2.3.1.23
   monolysocardiolipin (1-16:1, 2-18:1, 4-16:1) + phosphatidylcholine (1-16:0, 2-16:1) <-> cardiolipin (1-16:1, 2-18:1, 3-16:1, 4-16:1) + 1-acylglycerophosphocholine (16:0)  (mitochondrial membrane)
   Genes: TAZ1 [YPR140W]
   Evidence: PMID 22345606

196. MLCL (1-16:1, 2-18:1, 4-16:1):PC (1-16:1, 2-16:1) acyltransferase, mitochondrial membrane, EC 2.3.1.23
   monolysocardiolipin (1-16:1, 2-18:1, 4-16:1) + phosphatidylcholine (1-16:1, 2-16:1) <-> cardiolipin (1-16:1, 2-18:1, 3-16:1, 4-16:1) + 1-acylglycerophosphocholine (16:1)  (mitochondrial membrane)
   Genes: TAZ1 [YPR140W]
   Evidence: PMID 22345606

197. MLCL (1-16:1, 2-18:1, 4-16:1):PC (1-18:0, 2-16:1) acyltransferase, mitochondrial membrane, EC 2.3.1.23
   monolysocardiolipin (1-16:1, 2-18:1, 4-16:1) + phosphatidylcholine (1-18:0, 2-16:1) <-> cardiolipin (1-16:1, 2-18:1, 3-16:1, 4-16:1) + 1-acylglycerophosphocholine (18:0)  (mitochondrial membrane)
   Genes: TAZ1 [YPR140W]
   Evidence: PMID 22345606

198. MLCL (1-16:1, 2-18:1, 4-16:1):PC (1-18:1, 2-16:1) acyltransferase, mitochondrial membrane, EC 2.3.1.23
   monolysocardiolipin (1-16:1, 2-18:1, 4-16:1) + phosphatidylcholine (1-18:1, 2-16:1) <-> cardiolipin (1-16:1, 2-18:1, 3-16:1, 4-16:1) + 1-acylglycerophosphocholine (18:1)  (mitochondrial membrane)
   Genes: TAZ1 [YPR140W]
   Evidence: PMID 22345606

199. MLCL (2-18:1, 3-16:0, 4-16:1):PC (1-18:1, 2-18:1) acyltransferase, mitochondrial membrane, EC 2.3.1.23
   monolysocardiolipin (2-18:1, 3-16:0, 4-16:1) + phosphatidylcholine (1-18:1, 2-18:1) <-> 1-acylglycerophosphocholine (18:1) + cardiolipin (1-18:1, 2-18:1, 3-16:0, 4-16:1)  (mitochondrial membrane)
   Genes: TAZ1 [YPR140W]
   Evidence: PMID 22345606

200. MLCL (2-18:1, 3-16:1, 4-16:1):PC (1-18:1, 2-18:1) acyltransferase, mitochondrial membrane, EC 2.3.1.23
   monolysocardiolipin (2-18:1, 3-16:1, 4-16:1) + phosphatidylcholine (1-18:1, 2-18:1) <-> 1-acylglycerophosphocholine (18:1) + cardiolipin (1-18:1, 2-18:1, 3-16:1, 4-16:1)  (mitochondrial membrane)
   Genes: TAZ1 [YPR140W]
   Evidence: PMID 22345606

201. MLCL (2-18:1, 3-18:0, 4-16:1):PC (1-18:1, 2-16:1) acyltransferase, mitochondrial membrane, EC 2.3.1.23
   monolysocardiolipin (2-18:1, 3-18:0, 4-16:1) + phosphatidylcholine (1-18:1, 2-16:1) <-> cardiolipin (1-16:1, 2-18:1, 3-18:0, 4-16:1) + 1-acylglycerophosphocholine (18:1)  (mitochondrial membrane)
   Genes: TAZ1 [YPR140W]
   Evidence: PMID 22345606

202. MLCL (2-18:1, 3-18:0, 4-16:1):PC (1-16:0, 2-16:1) acyltransferase, mitochondrial membrane, EC 2.3.1.23
   monolysocardiolipin (2-18:1, 3-18:0, 4-16:1) + phosphatidylcholine (1-16:0, 2-16:1) <-> cardiolipin (1-16:1, 2-18:1, 3-18:0, 4-16:1) + 1-acylglycerophosphocholine (16:0)  (mitochondrial membrane)
   Genes: TAZ1 [YPR140W]
   Evidence: PMID 22345606

203. MLCL (2-18:1, 3-18:0, 4-16:1):PC (1-16:1, 2-16:1) acyltransferase, mitochondrial membrane, EC 2.3.1.23
   monolysocardiolipin (2-18:1, 3-18:0, 4-16:1) + phosphatidylcholine (1-16:1, 2-16:1) <-> cardiolipin (1-16:1, 2-18:1, 3-18:0, 4-16:1) + 1-acylglycerophosphocholine (16:1)  (mitochondrial membrane)
   Genes: TAZ1 [YPR140W]
   Evidence: PMID 22345606

204. MLCL (2-18:1, 3-18:0, 4-16:1):PC (1-18:0, 2-16:1) acyltransferase, mitochondrial membrane, EC 2.3.1.23
   monolysocardiolipin (2-18:1, 3-18:0, 4-16:1) + phosphatidylcholine (1-18:0, 2-16:1) <-> cardiolipin (1-16:1, 2-18:1, 3-18:0, 4-16:1) + 1-acylglycerophosphocholine (18:0)  (mitochondrial membrane)
   Genes: TAZ1 [YPR140W]
   Evidence: PMID 22345606

205. MLCL (2-18:1, 3-16:1, 4-16:1):PC (1-18:0, 2-18:1) acyltransferase, mitochondrial membrane, EC 2.3.1.23
   monolysocardiolipin (2-18:1, 3-16:1, 4-16:1) + phosphatidylcholine (1-18:0, 2-18:1) <-> 1-acylglycerophosphocholine (18:0) + cardiolipin (1-18:1, 2-18:1, 3-16:1, 4-16:1)  (mitochondrial membrane)
   Genes: TAZ1 [YPR140W]
   Evidence: PMID 22345606

206. MLCL (2-18:1, 3-18:0, 4-16:1):PC (1-18:0, 2-18:1) acyltransferase, mitochondrial membrane, EC 2.3.1.23
   monolysocardiolipin (2-18:1, 3-18:0, 4-16:1) + phosphatidylcholine (1-18:0, 2-18:1) <-> 1-acylglycerophosphocholine (18:0) + cardiolipin (1-18:1, 2-18:1, 3-18:0, 4-16:1)  (mitochondrial membrane)
   Genes: TAZ1 [YPR140W]
   Evidence: PMID 22345606

207. MLCL (2-18:1, 3-18:1, 4-16:1):PC (1-18:0, 2-16:1) acyltransferase, mitochondrial membrane, EC 2.3.1.23
   monolysocardiolipin (2-18:1, 3-18:1, 4-16:1) + phosphatidylcholine (1-18:0, 2-16:1) <-> cardiolipin (1-16:1, 2-18:1, 3-18:1, 4-16:1) + 1-acylglycerophosphocholine (18:0)  (mitochondrial membrane)
   Genes: TAZ1 [YPR140W]
   Evidence: PMID 22345606

208. MLCL (2-18:1, 3-18:1, 4-16:1):PC (1-16:0, 2-16:1) acyltransferase, mitochondrial membrane, EC 2.3.1.23
   monolysocardiolipin (2-18:1, 3-18:1, 4-16:1) + phosphatidylcholine (1-16:0, 2-16:1) <-> cardiolipin (1-16:1, 2-18:1, 3-18:1, 4-16:1) + 1-acylglycerophosphocholine (16:0)  (mitochondrial membrane)
   Genes: TAZ1 [YPR140W]
   Evidence: PMID 22345606

209. MLCL (2-18:1, 3-18:1, 4-16:1):PC (1-16:1, 2-16:1) acyltransferase, mitochondrial membrane, EC 2.3.1.23
   monolysocardiolipin (2-18:1, 3-18:1, 4-16:1) + phosphatidylcholine (1-16:1, 2-16:1) <-> cardiolipin (1-16:1, 2-18:1, 3-18:1, 4-16:1) + 1-acylglycerophosphocholine (16:1)  (mitochondrial membrane)
   Genes: TAZ1 [YPR140W]
   Evidence: PMID 22345606

210. MLCL (2-18:1, 3-18:1, 4-16:1):PC (1-18:1, 2-16:1) acyltransferase, mitochondrial membrane, EC 2.3.1.23
   monolysocardiolipin (2-18:1, 3-18:1, 4-16:1) + phosphatidylcholine (1-18:1, 2-16:1) <-> cardiolipin (1-16:1, 2-18:1, 3-18:1, 4-16:1) + 1-acylglycerophosphocholine (18:1)  (mitochondrial membrane)
   Genes: TAZ1 [YPR140W]
   Evidence: PMID 22345606

211. MLCL (1-16:1, 2-18:1, 4-16:1):PC (1-16:0, 2-18:1) acyltransferase, mitochondrial membrane, EC 2.3.1.23
   monolysocardiolipin (1-16:1, 2-18:1, 4-16:1) + phosphatidylcholine (1-16:0, 2-18:1) <-> cardiolipin (1-16:1, 2-18:1, 3-18:1, 4-16:1) + 1-acylglycerophosphocholine (16:0)  (mitochondrial membrane)
   Genes: TAZ1 [YPR140W]
   Evidence: PMID 22345606

212. MLCL (1-16:1, 2-18:1, 4-16:1):PC (1-16:1, 2-18:1) acyltransferase, mitochondrial membrane, EC 2.3.1.23
   monolysocardiolipin (1-16:1, 2-18:1, 4-16:1) + phosphatidylcholine (1-16:1, 2-18:1) <-> cardiolipin (1-16:1, 2-18:1, 3-18:1, 4-16:1) + 1-acylglycerophosphocholine (16:1)  (mitochondrial membrane)
   Genes: TAZ1 [YPR140W]
   Evidence: PMID 22345606

213. MLCL (1-16:1, 2-18:1, 4-16:1):PC (1-18:0, 2-18:1) acyltransferase, mitochondrial membrane, EC 2.3.1.23
   monolysocardiolipin (1-16:1, 2-18:1, 4-16:1) + phosphatidylcholine (1-18:0, 2-18:1) <-> cardiolipin (1-16:1, 2-18:1, 3-18:1, 4-16:1) + 1-acylglycerophosphocholine (18:0)  (mitochondrial membrane)
   Genes: TAZ1 [YPR140W]
   Evidence: PMID 22345606

214. MLCL (1-16:1, 2-18:1, 4-16:1):PC (1-18:1, 2-18:1) acyltransferase, mitochondrial membrane, EC 2.3.1.23
   monolysocardiolipin (1-16:1, 2-18:1, 4-16:1) + phosphatidylcholine (1-18:1, 2-18:1) <-> cardiolipin (1-16:1, 2-18:1, 3-18:1, 4-16:1) + 1-acylglycerophosphocholine (18:1)  (mitochondrial membrane)
   Genes: TAZ1 [YPR140W]
   Evidence: PMID 22345606

215. MLCL (2-18:1, 3-18:0, 4-16:1):PC (1-18:1, 2-18:1) acyltransferase, mitochondrial membrane, EC 2.3.1.23
   monolysocardiolipin (2-18:1, 3-18:0, 4-16:1) + phosphatidylcholine (1-18:1, 2-18:1) <-> 1-acylglycerophosphocholine (18:1) + cardiolipin (1-18:1, 2-18:1, 3-18:0, 4-16:1)  (mitochondrial membrane)
   Genes: TAZ1 [YPR140W]
   Evidence: PMID 22345606